Biosynthesis of siderophore group nonribosomal peptides in Prevotella melaninogenica (strain ATCC 25845 / DSM 7089 / JCM 6325 / VPI 2381 / B282)
Subsystem of Path2Models BMID000000141768, a genome-scale metabolic model of Prevotella melaninogenica (strain ATCC 25845 / DSM 7089 / JCM 6325 / VPI 2381 / B282). It holds 1 reaction and 2 genes.
The model assigns no subsystems; reactions are grouped by the KEGG pathway of their KEGG reaction, so a group may be only a fragment of its pathway. Arrows are two-way because the pipeline did not curate directions.

1. chorismate hydroxymutase, EC 5.4.4.2, 5.4.99.6
   chorismate(2-) <-> isochorismate(2-)  (intracellular)
   Genes: HMPREF0659_RS05260 or MetaCyc_GH7V_1042_MONOMER
   KEGG R01717